AGORA2 Salmonella enterica subsp enterica serovar Newport str CVM 19536: Nucleotide sugar metabolism
Organism: Salmonella enterica subsp enterica serovar Newport str CVM 19536
6 reactions and 13 genes.

1. GTP:alpha-D-glucose-1-phosphate guanylyltransferase
   D-Glucose 1-phosphate + GTP + proton → GDP-glucose + Diphosphate  (cytosol)
   Genes: WP_000011576.1 or SEEN536_RS35780

2. CDP-3,6-dideoxy-D-glucose 2-epimerase
   CDP-3,6-dideoxy-D-glucose ⇌ CDP-3,6-dideoxy-D-mannose  (cytosol)
   Genes: SEEN536_RS26675 or WP_000866685.1

3. ADP:glucose-1-phosphate adenylyltransferase
   ADP + D-Glucose 1-phosphate + proton ⇌ ADP alpha-D-glucoside(2-) + hydrogenphosphate  (cytosol)
   Genes: WP_001092266.1

4. Glucose-1-Phosphate Thymidylyltransferase, EC 2.7.7.24
   dTTP + D-Glucose 1-phosphate + proton → dTDP-glucose(2-) + Diphosphate  (cytosol)
   Genes: WP_000857530.1 or SEEN536_RS26660 or SEEN536_RS35110 or WP_000676080.1
   MetaNetX MNXR69063

5. DTDPglucose 4, 6-Dehydratase, EC 4.2.1.46
   dTDP-glucose(2-) → dTDP-4-dehydro-6-deoxy-alpha-D-glucose(2-) + Water  (cytosol)
   Genes: SEEN536_RS26665 or WP_000822152.1
   MetaNetX MNXR5009

6. ATP:D-ribose-5-phosphate 1-phosphotransferase
   ATP + alpha-D-Ribose 5-phosphate ⇌ ADP + proton + D-Ribose 1,5-bisphosphate  (cytosol)
   Genes: WP_000068094.1 or SEEN536_RS33395

Genes: WP_000011576.1, SEEN536_RS35780, SEEN536_RS26675, WP_000866685.1, WP_001092266.1, WP_000857530.1, SEEN536_RS26660, SEEN536_RS35110, WP_000676080.1, WP_000068094.1, SEEN536_RS33395, SEEN536_RS26665, WP_000822152.1